Nucleotide salvage pathway in Clostridium clostridioforme 90A3
Subsystem of AGORA2 Clostridium clostridioforme 90A3, a genome-scale metabolic model of Clostridium clostridioforme 90A3, version 2.01. It holds 4 reactions and 5 genes.

1. Adenine Phosphoribosyltransferase (ADPT), EC 2.4.2.7, 2.4.2.8
   Adenine + 5-Phospho-alpha-D-ribose 1-diphosphate → AMP + Diphosphate  (cytosol)
   Genes: HMPREF1088_RS22095 or WP_002586728.1

2. Guanine Phosphoribosyltransferase (GUAPRT), EC 2.4.2.22, 2.4.2.7, 2.4.2.8
   Guanine + 5-Phospho-alpha-D-ribose 1-diphosphate → GMP + Diphosphate  (cytosol)
   Genes: HMPREF1088_RS05595

3. Hypoxanthine Phosphoribosyltransferase (Hypoxanthine) (HXPRT), EC 2.4.2.8
   Hypoxanthine + 5-Phospho-alpha-D-ribose 1-diphosphate → IMP + Diphosphate  (cytosol)
   Genes: HMPREF1088_RS05595

4. uracil phosphoribosyltransferase (UPPRT), EC 2.4.2.9
   5-Phospho-alpha-D-ribose 1-diphosphate + uracil → Diphosphate + UMP  (cytosol)
   Genes: (WP_002583308.1 or HMPREF1088_RS13580) and unknown gene

Genes: HMPREF1088_RS22095, WP_002586728.1, HMPREF1088_RS05595, WP_002583308.1, HMPREF1088_RS13580